KEGG-3 (Salb-GEM): Fluorobenzoate degradation
Organism: Streptomyces albus J1074
12 reactions and 13 genes.

1. 3,5-dibromo-4-hydroxybenzonitrile aminohydrolase, EC 3.5.5.6
   2 H2O + Bromoxynil ⇌ Ammonia + 3,5-Dibromo-4-hydroxybenzoate  (system)
   Genes: WP_003950974.1
   Note: Included by getKEGGModelFromOrganism (using HMMs)

2. bromoxynil,NADPH:oxygen oxidoreductase, EC 1.14.13.50
   2 NADPH + Oxygen + 2 H+ + Bromoxynil ⇌ H2O + 2 NADP+ + Hydrogen cyanide + 2,6-Dibromohydroquinone  (system)
   Genes: WP_003949013.1
   Note: Included by getKEGGModelFromOrganism (using HMMs)

3. 2-fluorobenzoate,NADH:oxygen oxidoreductase (1,2-hydroxylating), EC 1.14.12.10
   NADH + Oxygen + H+ + 2-Fluorobenzoate ⇌ NAD+ + 2-Fluorocyclohexadiene-cis,cis-1,2-diol-1-carboxylate  (system)
   Genes: WP_003946467.1 or WP_003950191.1
   Note: Included by getKEGGModelFromOrganism (using HMMs)

4. 2-fluorobenzoate,NADH:oxygen oxidoreductase (1,2-hydroxylating), EC 1.14.12.10
   NADH + Oxygen + H+ + 2-Fluorobenzoate ⇌ NAD+ + 6-Fluorocyclohexadiene-cis,cis-1,2-diol-1-carboxylate  (system)
   Genes: WP_003946467.1 or WP_003950191.1
   Note: Included by getKEGGModelFromOrganism (using HMMs)

5. 3-fluorobenzoate,NADH:oxygen oxidoreductase (1,2-hydroxylating), EC 1.14.12.10
   NADH + Oxygen + H+ + 3-Fluorobenzoate ⇌ NAD+ + 3-Fluorocyclohexadiene-cis,cis-1,2-diol-1-carboxylate  (system)
   Genes: WP_003946467.1 or WP_003950191.1
   Note: Included by getKEGGModelFromOrganism (using HMMs)

6. 3-fluorocyclohexadiene-cis,cis-1,2-diol-1-carboxylate:NAD+oxidoreductase (decarboxylating), EC 1.3.1.25
   NAD+ + 3-Fluorocyclohexadiene-cis,cis-1,2-diol-1-carboxylate ⇌ NADH + CO2 + H+ + 3-Fluorocatechol  (system)
   Genes: WP_015506940.1 or WP_003947165.1 or WP_003951344.1 or WP_003948181.1 or WP_003948717.1 or WP_003946894.1 or WP_003949132.1 or WP_003950303.1
   Note: Included by getKEGGModelFromOrganism (using HMMs)

7. 3-fluorobenzoate,NADH:oxygen oxidoreductase (1,2-hydroxylating), EC 1.14.12.10
   NADH + Oxygen + H+ + 3-Fluorobenzoate ⇌ NAD+ + 5-Fluorocyclohexadiene-cis,cis-1,2-diol-1-carboxylate  (system)
   Genes: WP_003946467.1 or WP_003950191.1
   Note: Included by getKEGGModelFromOrganism (using HMMs)

8. 5-Fluorocyclohexadiene-cis,cis-1,2-diol-1-carboxylate:NAD+oxidoreductase (decarboxylating), EC 1.3.1.25
   NAD+ + 5-Fluorocyclohexadiene-cis,cis-1,2-diol-1-carboxylate ⇌ NADH + CO2 + H+ + 4-Fluorocatechol  (system)
   Genes: WP_015506940.1 or WP_003947165.1 or WP_003951344.1 or WP_003948181.1 or WP_003948717.1 or WP_003946894.1 or WP_003949132.1 or WP_003950303.1
   Note: Included by getKEGGModelFromOrganism (using HMMs)

9. 4-fluorocyclohexadiene-cis,cis-1,2-diol-1-carboxylate:NAD+oxidoreductase (decarboxylating), EC 1.3.1.25
   NAD+ + 4-Fluorocyclohexadiene-cis,cis-1,2-diol-1-carboxylate ⇌ NADH + CO2 + H+ + 4-Fluorocatechol  (system)
   Genes: WP_015506940.1 or WP_003947165.1 or WP_003951344.1 or WP_003948181.1 or WP_003948717.1 or WP_003946894.1 or WP_003949132.1 or WP_003950303.1
   Note: Included by getKEGGModelFromOrganism (using HMMs)

10. 4-fluorobenzoate,NADH:oxygen oxidoreductase (1,2-hydroxylating), EC 1.14.12.10
   NADH + Oxygen + H+ + 4-Fluorobenzoate ⇌ NAD+ + 4-Fluorocyclohexadiene-cis,cis-1,2-diol-1-carboxylate  (system)
   Genes: WP_003946467.1 or WP_003950191.1
   Note: Included by getKEGGModelFromOrganism (using HMMs)

11. 5-fluoromuconolactone lactonohydrolase, EC 3.1.1.45
   H2O + 5-Fluoromuconolactone ⇌ 2-Maleylacetate + Hydrofluoric acid  (system)
   Genes: WP_003949871.1
   Note: Included by getKEGGModelFromOrganism (using HMMs)

12. 4-fluoromuconolactone lactonohydrolase, EC 3.1.1.45
   H2O + 4-Fluoromuconolactone ⇌ 2-Maleylacetate + Hydrofluoric acid  (system)
   Genes: WP_003949871.1
   Note: Included by getKEGGModelFromOrganism (using HMMs)